Pyrimidine synthesis in Gardnerella vaginalis 14019 MetR
Subsystem of AGORA2 Gardnerella vaginalis 14019 MetR, a genome-scale metabolic model of Gardnerella vaginalis 14019 MetR, version 2.01. It holds 9 reactions and 14 genes.
Reactions are grouped by the subsystem they have in other AGORA2 strains.

reaction | equation | compartment | EC | gene rule | PMID
CBPS: Carbamoyl-Phosphate Synthase (Glutamine-Hydrolysing) | 2 ATP + L-glutamine + H2O + Bicarbonate => 2 ADP + Carbamoyl phosphate + L-glutamate + 2 H+ + phosphate | cytoplasm | 6.3.5.5 | AM507_RS05970 and AM507_RS05975 | -
ASPCT: aspartate carbamoyltransferase | L-aspartate + Carbamoyl phosphate => N-Carbamoyl-L-aspartate + H+ + phosphate | cytoplasm | 2.1.3.2 | AM507_RS05925 | -
DHORTS: Dihydroorotase | (S)-dihydroorotate + H2O <=> N-Carbamoyl-L-aspartate + H+ | cytoplasm | 3.5.2.3 | AM507_RS05930 | -
CTPS2: CTP Synthase (Glutamine) | ATP + L-glutamine + H2O + UTP => ADP + CTP + L-glutamate + 2 H+ + phosphate | cytoplasm | 6.3.4.2 | AM507_RS02385 | -
DHORD2: dihydoorotic acid dehydrogenase (quinone8) | (S)-dihydroorotate + Ubiquinone-8 => Orotate + Ubiquinol-8 | cytoplasm | 1.3.5.2 | (AM507_RS05945 and AM507_RS05940) or AM507_RS02905 | -
OROTPT: Orotidine-5-phosphate pyrophosphate phosphoribosyltransferase | Orotate + 5-Phospho-alpha-D-ribose 1-diphosphate => Orotidine 5-phosphate + Diphosphate | cytoplasm | 2.4.2.10 | AM507_RS05950 | -
OMPDC: Orotidine-5-Phosphate Decarboxylase | H+ + Orotidine 5-phosphate => CO2 + UMP | cytoplasm | 4.1.1.23 | AM507_RS05935 or AM507_RS05980 | -
DHORD5: dihydroorotic acid (menaquinone-8) | (S)-dihydroorotate + Menaquinone 8 => Menaquinol 8 + Orotate | cytoplasm | 1.3.5.2 | (AM507_RS05940 and AM507_RS05945) or AM507_RS02905 | -
YUMPS: yUMP synthetase | alpha-D-Ribose 5-phosphate + uracil <=> H2O + Pseudouridine 5-phosphate | cytoplasm | 4.2.1.70 | (AM507_RS01575 and unknown genes and AM507_RS03495 and AM507_RS04565 and unknown genes | -

Genes: AM507_RS05925, AM507_RS05970, AM507_RS05975, AM507_RS02385, AM507_RS05945, AM507_RS05940, AM507_RS02905, AM507_RS05930, AM507_RS05935, AM507_RS05980, AM507_RS05950, AM507_RS01575, AM507_RS03495, AM507_RS04565